# Tryptophan metabolism - Azospirillum sp. B510
KEGG pathway azl00380
Organism: Azospirillum sp. B510 (Prokaryotes > Bacteria > Alphaproteobacteria > Azospirillum)
Derived from the reference map by orthology, which does not show that the pathway is active here.
Only part of this genome's gene assignments is listed here.
Class: Metabolism > Amino acid metabolism

[Reactions]
* L-Tryptophan => L-Formylkynurenine. L-Tryptophan + Oxygen <=> L-Formylkynurenine (R00678, EC 1.13.11.11). Catalysed by tryptophan 2,3-dioxygenase: tdo2 (AZL_c02120).
* 3-Hydroxy-L-kynurenine => 3-Hydroxyanthranilate. 3-Hydroxy-L-kynurenine + H2O <=> 3-Hydroxyanthranilate + L-Alanine (R02668, EC 3.7.1.3). Catalysed by kynureninase: AZL_c02130.
* 3-Hydroxyanthranilate => Cinnavalininate. 2 3-Hydroxyanthranilate + 4 Oxygen <=> Cinnavalininate + 2 Superoxide + 2 Hydrogen peroxide + 2 H+ (R02670, EC 1.11.1.6). Catalysed by catalase: cat (AZL_c00160).
* Indole-3-acetaldehyde => Indole-3-acetate. Indole-3-acetaldehyde + NAD+ + H2O <=> Indole-3-acetate + NADH + H+ (R02678, EC 1.2.1.3). Catalysed by aldehyde dehydrogenase (NAD+): AZL_b03600, AZL_b06190, AZL_c03200, AZL_d03890, AZL_e04130.
* (Indol-3-yl)acetamide => Indole-3-acetate. (Indol-3-yl)acetamide + H2O <=> Indole-3-acetate + Ammonia (R03096, EC 3.5.1.4). Catalysed by amidase: amiE (AZL_027310), AZL_a09000, amiE (AZL_b03580), AZL_b04220, gatA (AZL_e02390).
* 3-Indoleacetonitrile => Indole-3-acetate. 3-Indoleacetonitrile + 2 H2O <=> Indole-3-acetate + Ammonia (R03093, EC 3.5.5.1). Catalysed by nitrilase: AZL_020600.
* L-Formylkynurenine => Formylanthranilate. L-Formylkynurenine + H2O <=> Formylanthranilate + L-Alanine (R03936, EC 3.7.1.3). Catalysed by kynureninase: AZL_c02130.
* L-Kynurenine => Anthranilate. L-Kynurenine + H2O <=> Anthranilate + L-Alanine (R00987, EC 3.7.1.3). Catalysed by kynureninase: AZL_c02130.
* 3-Hydroxykynurenamine => 4,8-Dihydroxyquinoline. 3-Hydroxykynurenamine + Oxygen <=> 4,8-Dihydroxyquinoline + Ammonia + Hydrogen peroxide (R04907, EC 1.4.3.4). Catalysed by monoamine oxidase: AZL_b03560.
* 2-Oxoadipate => Glutaryl-CoA. 2-Oxoadipate + CoA + NAD+ <=> Glutaryl-CoA + CO2 + NADH + H+ (R01933, EC 1.2.1.-). Catalysed by dihydrolipoyl dehydrogenase: pdhD (AZL_015170), pdhD (AZL_025020); 2-oxoglutarate dehydrogenase E2 component (dihydrolipoamide succinyltransferase): sucB (AZL_025790).
* Glutaryl-CoA => Crotonoyl-CoA. Glutaryl-CoA + Electron-transferring flavoprotein <=> Crotonoyl-CoA + Reduced electron-transferring flavoprotein + CO2 (R02488, EC 1.3.8.6). Catalysed by glutaryl-CoA dehydrogenase: gcdH (AZL_d04160).
* Crotonoyl-CoA => (S)-3-Hydroxybutanoyl-CoA. (S)-3-Hydroxybutanoyl-CoA <=> Crotonoyl-CoA + H2O (R03026, EC 4.2.1.17). Catalysed by enoyl-CoA hydratase: paaG (AZL_026710); 3-hydroxyacyl-CoA dehydrogenase / enoyl-CoA hydratase / 3-hydroxybutyryl-CoA epimerase / enoyl-CoA isomerase: fadB (AZL_a11100).
* (S)-3-Hydroxybutanoyl-CoA => Acetoacetyl-CoA. (S)-3-Hydroxybutanoyl-CoA + NAD+ <=> Acetoacetyl-CoA + NADH + H+ (R01975, EC 1.1.1.35). Catalysed by 3-hydroxyacyl-CoA dehydrogenase / enoyl-CoA hydratase / 3-hydroxybutyryl-CoA epimerase / enoyl-CoA isomerase: fadB.
* Acetoacetyl-CoA => Acetyl-CoA. 2 Acetyl-CoA <=> CoA + Acetoacetyl-CoA (R00238, EC 2.3.1.16, 2.3.1.9). Catalysed by acetyl-CoA C-acetyltransferase: atoB (AZL_023130), atoB (AZL_a02240), atoB (AZL_a10870), atoB (AZL_b02030), atoB (AZL_c03390).
* 5-Hydroxykynurenamine => 4,6-Dihydroxyquinoline. 5-Hydroxykynurenamine + H2O + Oxygen <=> 4,6-Dihydroxyquinoline + Ammonia + Hydrogen peroxide + H2O (R04908, EC 1.4.3.4). Catalysed by monoamine oxidase: AZL_b03560.
* Serotonin => 5-Hydroxyindoleacetaldehyde. Serotonin + H2O + Oxygen <=> 5-Hydroxyindoleacetaldehyde + Ammonia + Hydrogen peroxide (R02908, EC 1.4.3.4). Catalysed by monoamine oxidase: AZL_b03560.
* 5-Hydroxyindoleacetaldehyde => 5-Hydroxyindoleacetate. 5-Hydroxyindoleacetaldehyde + NAD+ + H2O <=> 5-Hydroxyindoleacetate + H+ + NADH (R04903, EC 1.2.1.3). Catalysed by aldehyde dehydrogenase (NAD+): AZL_b03600, AZL_b06190, AZL_c03200, AZL_d03890, AZL_e04130.
* Tryptamine => Indole-3-acetaldehyde. Tryptamine + H2O + Oxygen <=> Indole-3-acetaldehyde + Ammonia + Hydrogen peroxide (R02173, EC 1.4.3.4). Catalysed by monoamine oxidase: AZL_b03560.
